C_symbiosum (DriesClose/Validation-PaRMMoSaHN): lactose degradation III
Organism: an organism or community that the file does not name
6 reactions and 1 gene.

1. Lactose galactohydrolase, EC 3.2.1.108
   H2O + LACT → D-Glucose + Galactose  (cytosol)
   KEGG R01100, R06114; MetaNetX MNXR101000

2. Lactose galactohydrolase, EC 3.2.1.108
   H2O + beta-Lactose → beta-D-Glucose + beta D-Galactose  (cytosol)
   Genes: NOEMGP_14610

3. Lactose galactohydrolase, EC 3.2.1.108
   H2O + LACT → Galactose + ALPHA-D-GLUCOSE  (cytosol)

4. Lactose galactohydrolase, EC 3.2.1.108
   H2O + LACT → beta D-Galactose + ALPHA-D-GLUCOSE  (cytosol)
   Genes: NOEMGP_14610

5. Lactase, EC 3.2.1.108
   H2O + LACT → beta-D-Glucose + beta D-Galactose  (cytosol)
   Genes: NOEMGP_14610

6. Lactose galactohydrolase, EC 3.2.1.108
   H2O + beta-Lactose → D-Glucose + Galactose  (cytosol)
   Genes: NOEMGP_14610